tricarboxylic acid cycle, glyoxylate cycle in Arabidopsis thaliana
Subsystem of Arnold2014_fum2_Cold_Loopless (HAHerrmann/FluxSamplingCol0Fum2), a genome-scale metabolic model of Arabidopsis thaliana. It holds 4 reactions and 8 genes.

1. Mal dehydrogenase, EC 1.1.1.37
   Malate + Nicotinamide adenine dinucleotide <-> H+, proton + Oxaloacetate + Nicotinamide adenine dinucleotide - reduced  (mitochondrion)
   Genes: mMDH1 [AT1G53240] or MDH [AT3G47520] or mMDH2 [AT3G15020]

2. Cit synthase, EC 2.3.3.1
   H2O, water + Acetyl-Coenzyme A + Oxaloacetate -> Coenzyme A + H+, proton + Citrate  (mitochondrion)
   Genes: ATCS [AT2G44350] or CSY5 [AT3G60100]

3. Aconitase dehydration, EC 4.2.1.3
   Citrate -> H2O, water + cis-Aconitate  (mitochondrion)
   Genes: ACO1 [AT4G35830] or ACO3 [AT2G05710] or ACO2 [AT4G26970] Closed in the default model.

4. Aconitase hydration, EC 4.2.1.3
   H2O, water + cis-Aconitate -> Isocitrate  (mitochondrion)
   Genes: ACO1 [AT4G35830] or ACO3 [AT2G05710] or ACO2 [AT4G26970]

Genes: ATCS, CSY5, ACO1, ACO3, ACO2, mMDH1, MDH, mMDH2